Path2Models BMID000000141806: Tryptophan metabolism
Organism: Parachlamydia acanthamoebae (strain UV7)
10 reactions and 9 genes.
The model assigns no subsystems; reactions are grouped by the KEGG pathway of their KEGG reaction, so a group may be only a fragment of its pathway. Arrows are two-way because the pipeline did not curate directions.

1. (S)-3-Hydroxybutanoyl-CoA hydro-lyase, EC 4.2.1.-, 4.2.1.116, 4.2.1.17, 4.2.1.55
   H2O + crotonoyl-CoA(4-) <=> (S)-3-hydroxybutanoyl-CoA(4-)  (intracellular)
   Genes: PUV_07640 or PUV_22460

2. (S)-3-Hydroxybutanoyl-CoA:NAD+ oxidoreductase, EC 1.1.1.157, 1.1.1.211, 1.1.1.35
   H(+) + NADH(2-) + acetoacetyl-CoA(4-) <=> (S)-3-hydroxybutanoyl-CoA(4-) + NAD(+)  (intracellular)
   Genes: PUV_07640

3. 2-oxoadipate dehydrogenase complex, EC 1.2.1.52, 1.2.4.2, 1.8.1.4, 2.3.1.61
   CoA + 2-oxoadipate(2-) + NAD(+) <=> NADH(2-) + CO(2) + glutaryl-CoA(5-)  (intracellular)
   Genes: PUV_12300

4. 3-(indol-3-yl)pyruvate carboxy-lyase [(2-indol-3-yl)acetaldehyde-forming], EC 4.1.1.43, 4.1.1.74
   H(+) + 3-(indol-3-yl)pyruvate <=> CO(2) + indole-3-acetaldehyde  (intracellular)
   Genes: PUV_07220

5. Tryptamine:oxygen oxidoreductase(deaminating), EC 1.4.3.21, 1.4.3.22, 1.4.3.4
   H(+) + H2O + dioxygen + tryptaminium <=> H(+) + NH4(+) + hydrogen peroxide + indole-3-acetaldehyde  (intracellular)
   Genes: PUV_02260 or PUV_17710 or PUV_21080

6. 5-Hydroxykynurenamine:oxygen oxidoreductase(deaminating)(flavin-containing), EC 1.4.3.4
   H2O + 5-hydroxykynurenamine + dioxygen <=> NH4(+) + H2O + hydrogen peroxide + quinoline-4,6-diol  (intracellular)
   Genes: PUV_02260 or PUV_17710 or PUV_21080

7. 3-Hydroxykynurenamine:oxygen oxidoreductase(deaminating)(flavin-containing), EC 1.4.3.4
   dioxygen + 3-Hydroxykynurenamine <=> NH4(+) + hydrogen peroxide + quinoline-4,8-diol  (intracellular)
   Genes: PUV_02260 or PUV_17710 or PUV_21080

8. 5-Hydroxytryptamine:oxygen oxidoreductase(deaminating)(flavin-containing), EC 1.4.3.21, 1.4.3.22, 1.4.3.4
   H(+) + H2O + serotonin + dioxygen <=> H(+) + (5-hydroxyindol-3-yl)acetaldehyde + NH4(+) + hydrogen peroxide  (intracellular)
   Genes: PUV_02260 or PUV_17710 or PUV_21080

9. Acetyl-CoA:acetyl-CoA C-acetyltransferase, EC 2.3.1.16, 2.3.1.9
   CoA + acetoacetyl-CoA(4-) <=> 2 acetyl-CoA(4-)  (intracellular)
   Genes: PUV_22440

10. R02670, EC 1.11.1.21, 1.11.1.6
   2 H(+) + 2 hydrogen peroxide + 2 superoxide + Cinnavalininate <=> 2 3-hydroxyanthranilate + 4 dioxygen  (intracellular)
   Genes: PUV_26080